Pathway: RNA degradation - Zymomonas mobilis subsp. mobilis ATCC 29191
KEGG pathway zmb03018
Organism: Zymomonas mobilis subsp. mobilis ATCC 29191 (Prokaryotes > Bacteria > Alphaproteobacteria > Zymomonas)
The steps and any description are KEGG's general ones. This genome's genes are matched to them by orthology.
Class: Genetic Information Processing > Folding, sorting and degradation

The correct processing, quality control and turnover of cellular RNA molecules are critical to many aspects in the expression of genetic information. In eukaryotes, two major pathways of mRNA decay exist and both pathways are initiated by poly(A) shortening of the mRNA. In the 5' to 3' pathway, this is followed by decapping which then permits the 5' to 3' exonucleolytic degradation of transcripts. In the 3' to 5' pathway, the exosome, a large multisubunit complex, plays a key role. The exosome exists in archaeal cells, too. In bacteria, endoribonuclease E, a key enzyme involved in RNA decay and processing, organizes a protein complex called degradosome. RNase E or R interacts with the phosphate-dependent exoribonuclease polynucleotide phosphorylase, DEAD-box helicases, and additional factors in the RNA-degrading complex.

Genes
- ZZ6_1540: RNA pyrophosphohydrolase [K08311; EC 3.6.1.-]
- ZZ6_1019: ribonuclease, Rne/Rng family [K08300; EC 3.1.26.12]
- ZZ6_1504: Enolase [K01689; EC 4.2.1.11]
- ZZ6_0716: Polyribonucleotide nucleotidyltransferase [K00962; EC 2.7.7.8]
- ZZ6_1664: DEAD/DEAH box helicase domain protein [K11927; EC 5.6.2.7]
- ZZ6_0225: ribonuclease R [K12573; EC 3.1.13.1]
- ZZ6_1193: transcription termination factor Rho [K03628]
- ZZ6_1281: beta-lactamase domain protein [K12574; EC 3.1.-.-]
- ZZ6_0619: Chaperone protein dnaK [K04043]
- ZZ6_1221: 60 kDa chaperonin [K04077; EC 5.6.1.7]
- ZZ6_0899: Protein hfq [K03666]
- ZZ6_0570: Polyphosphate kinase [K00937; EC 2.7.4.1]
- ZZ6_0261: Polynucleotide adenylyltransferase region [K00970; EC 2.7.7.19]
